Benzoxazinoid biosynthesis in Salmonella paratyphi A (strain ATCC 9150 / SARB42)
Subsystem of Path2Models BMID000000141401, a genome-scale metabolic model of Salmonella paratyphi A (strain ATCC 9150 / SARB42). It holds 1 reaction and 3 genes.
The model assigns no subsystems; reactions are grouped by the KEGG pathway of their KEGG reaction, so a group may be only a fragment of its pathway. Arrows are two-way because the pipeline did not curate directions.

1. (1S,2R)-1-C-(indol-3-yl)glycerol 3-phosphate D-glyceraldehyde-3-phosphate-lyase (MNXR5141_i), EC 4.1.2.8, 4.2.1.20
   indole + D-glyceraldehyde 3-phosphate <=> (1S,2R)-1-C-(indol-3-yl)glycerol 3-phosphate(2-)  (intracellular)
   Genes: SPA1150 or MetaCyc_GH9O_1515_MONOMER or MetaCyc_GH9O_1516_MONOMER
   KEGG R02340